Organism: Saccharomyces cerevisiae S288C
Source: YMDB

Reactions of these enzymes among the pathway's metabolites:
1. PA(12:0/12:0) + Hydrogen Ion + Cytidine triphosphate => Pyrophosphate + CDP-DG(12:0/12:0); enzyme: Phosphatidate cytidylyltransferase (CDS1), Phosphatidate cytidylyltransferase, mitochondrial (TAM41)
2. CDP-DG(12:0/12:0) + Glycerol 3-phosphate => PGP(12:0/12:0) + Hydrogen Ion + Cytidine monophosphate; enzyme: CDP-diacylglycerol--glycerol-3-phosphate 3-phosphatidyltransferase (PGS1)
3. PGP(12:0/12:0) + Water => Phosphate + PG(12:0/12:0); enzyme: Phosphatidylglycerophosphatase GEP4, mitochondrial (GEP4)
4. PG(12:0/12:0) + CDP-DG(22:1(9Z)/26:1(11Z)) => Cytidine monophosphate + Hydrogen Ion + CL(12:0/12:0/22:1(9Z)/26:1(11Z)); enzyme: Cardiolipin synthase (CRD1)
5. CL(12:0/12:0/22:1(9Z)/26:1(11Z)) => 1-MLCL(0:0/16:0/16:0/16:0); enzyme: Cld1p (N1P9W4)
6. 2-MLCL(16:0/16:0/16:0/0:0) => CL(12:0/12:0/22:1(9Z)/26:1(11Z)); enzyme: Taz1p (N1NWI7)

Proteins:
Probable 1-acyl-sn-glycerol-3-phosphate acyltransferase (SLC1, YDL052C, P33333); Glycerol-3-phosphate O-acyltransferase 1 (GPT1, YBL011W, P32784); Glycerol-3-phosphate O-acyltransferase 2 (GPT2, YKR067W, P36148); Lysophospholipid acyltransferase (ALE1, YOR175C, Q08548); CDP-diacylglycerol--glycerol-3-phosphate 3-phosphatidyltransferase (PGS1, YCL004W, P25578); Phosphatidate cytidylyltransferase (CDS1, YBR029C, P38221); Cardiolipin synthase (CRD1, YDL142C, Q07560); Lipase 5 (TGL5, YOR081C, Q12043); Lipase 4 (TGL4, YKR089C, P36165); Phosphatidylglycerophosphatase GEP4, mitochondrial (GEP4, YHR100C, P38812); Taz1p (N1NWI7); Cld1p (N1P9W4); Mitochondrial distribution and morphology protein 35 (MDM35, YKL053C-A, O60200); Mitochondrial distribution and morphology protein 10 (MDM10, YAL010C, P18409); Maintenance of mitochondrial morphology protein 1 (MMM1, YLL006W, P41800); Mitochondrial distribution and morphology protein 34 (MDM34, YGL219C, P53083); Phosphatidate cytidylyltransferase, mitochondrial (TAM41, YGR046W, P53230); Protein UPS1, mitochondrial (UPS1, YLR193C, Q05776); Lysophosphatidic acid:oleoyl-CoA acyltransferase 1 (LOA1, YPR139C, Q06508); Mitochondrial distribution and morphology protein 12 (MDM12, YOL009C, Q92328)

Metabolites:
Coenzyme A; Glycerol 3-phosphate; Pyrophosphate; LPA(16:0/0:0); Cytidine triphosphate; Palmityl-CoA; Dihydroxyacetone phosphate; Cytidine monophosphate; NADPH; NADP; hexadec-2-enoyl-CoA; palmitoyl-CoA; hydron; water; phosphate; PA(16:0/16:1(9Z)); CL(12:0/12:0/22:1(9Z)/26:1(11Z)); 1-MLCL(0:0/16:0/16:0/16:0); 2-MLCL(16:0/16:0/16:0/0:0); CDP-DG(12:0/12:0); CDP-DG(22:1(9Z)/26:1(11Z)); PA(12:0/12:0); PG(12:0/12:0); Glycerone phosphate; PGP(12:0/12:0)

Pathway: Cardiolipin Biosynthesis CL(12:0/12:0/22:1(9Z)/26:1(11Z)) (PW006108)